Bacteroides sp. 20_3 (Tharos-ux/miscoto_tp): Glycerophospholipid metabolism (part 2 of 2)
Organism: Parabacteroides sp. 20_3
183 reactions and 22 genes.

91. glycerol kinase (GLYK), EC 2.1.4.1
   ATP + Glycerol => proton + ADP + Glycerol 3-phosphate  (cytosol)
   Genes: 0000000.0.peg.1752

92. diacylglycerol kinase (n-C12:0) (DAGK120), EC 2.7.1.107
   ATP + 1,2-Diacyl-sn-glycerol (didodecanoyl, n-C12:0) => proton + ADP + 1,2-didodecanoyl-sn-glycerol 3-phosphate  (cytosol)
   Genes: 0000000.0.peg.1899

93. CDP-diacylglycerol synthetase (n-C12:0) (DASYN120), EC 2.7.7.41
   proton + CTP + 1,2-didodecanoyl-sn-glycerol 3-phosphate => Diphosphate + CDP-1,2-didodecanoylglycerol  (cytosol)
   Genes: 0000000.0.peg.1793

94. Phosphatidylserine syntase (n-C12:0) (PSSA120), EC 2.7.8.8
   L-serine + CDP-1,2-didodecanoylglycerol => proton + CMP + phosphatidylserine (didodecanoyl, n-C12:0)  (cytosol)
   Genes: 0000000.0.peg.3385

95. Phosphatidylserine decarboxylase (n-C12:0) (PSD120), EC 4.1.1.65
   proton + phosphatidylserine (didodecanoyl, n-C12:0) => carbon dioxide + phosphatidylethanolamine (didodecanoyl, n-C12:0)  (cytosol)
   Genes: 0000000.0.peg.3386

96. Phospholipase A1 (phosphatidylethanolamine, n-C12:0) (PLIPA1E120), EC 3.1.1.32
   Water + phosphatidylethanolamine (didodecanoyl, n-C12:0) => proton + laurate + 2-Acyl-sn-glycero-3-phosphoethanolamine (n-C12:0)  (cytosol)
   Genes: 0000000.0.peg.1441

97. Lysophospholipase L2 (2-acylglycerophosphoethanolamine, n-C12:0) (LPLIPAL2E120), EC 3.1.1.5
   Water + 2-Acyl-sn-glycero-3-phosphoethanolamine (n-C12:0) => proton + laurate + sn-Glycero-3-phosphoethanolamine  (cytosol)
   Genes: 0000000.0.peg.4438

98. Phospholipase A2 (phosphatidylethanolamine, n-C12:0) (PLIPA2E120), EC 3.1.1.4
   Water + phosphatidylethanolamine (didodecanoyl, n-C12:0) => proton + laurate + 1-Acyl-sn-glycero-3-phosphoethanolamine (n-C12:0)  (cytosol)
   Genes: 0000000.0.peg.1441

99. Lysophospholipase L1 (2-acylglycerophosphoethanolamine, n-C12:0) (LPLIPAL1E120), EC 3.1.1.5
   Water + 1-Acyl-sn-glycero-3-phosphoethanolamine (n-C12:0) => proton + laurate + sn-Glycero-3-phosphoethanolamine  (cytosol)
   Genes: 0000000.0.peg.4438

100. Phospholipase A1 (phosphatidate, n-C12:0) (PLIPA1A120), EC 3.1.1.32
   Water + 1,2-didodecanoyl-sn-glycerol 3-phosphate => laurate + 2-dodecanoyl-sn-glycerol 3-phosphate  (cytosol)
   Genes: 0000000.0.peg.1441

101. Lysophospholipase L2 (2-acylglycerophosphotidate, n-C12:0) (LPLIPAL2A120), EC 3.1.1.5
   Water + 2-dodecanoyl-sn-glycerol 3-phosphate => 2 proton + laurate + Glycerol 3-phosphate  (cytosol)
   Genes: 0000000.0.peg.4438

102. Phospholipase A2 (phosphatidate, n-C12:0) (PLIPA2A120), EC 3.1.1.4
   Water + 1,2-didodecanoyl-sn-glycerol 3-phosphate => proton + laurate + 1-acyl-sn-glycerol 3-phosphate(2-)  (cytosol)
   Genes: 0000000.0.peg.1441

103. 1-tetradecanoyl-sn-glycerol 3-phosphate O-acyltransferase (n-C12:0) (AGPAT120), EC 2.3.1.51
   Dodecanoyl-ACP (n-C12:0ACP) + 1-acyl-sn-glycerol 3-phosphate(2-) => acyl carrier protein + 1,2-didodecanoyl-sn-glycerol 3-phosphate  (cytosol)
   Genes: 0000000.0.peg.4440

104. Lysophospholipase L1 (2-acylglycerophosphotidate, n-C12:0) (LPLIPAL1A120), EC 3.1.1.5
   Water + 1-acyl-sn-glycerol 3-phosphate(2-) => proton + laurate + Glycerol 3-phosphate  (cytosol)
   Genes: 0000000.0.peg.4438

105. diacylglycerol kinase (n-C14:0) (DAGK140), EC 2.7.1.107
   ATP + 1,2-Diacyl-sn-glycerol (ditetradecanoyl, n-C14:0) => proton + ADP + 1,2-ditetradecanoyl-sn-glycerol 3-phosphate  (cytosol)
   Genes: 0000000.0.peg.1899

106. diacylglycerol kinase (n-C14:1) (DAGK141), EC 2.7.1.107
   ATP + 1,2-Diacyl-sn-glycerol (ditetradec-7-enoyl, n-C14:1) => proton + ADP + 1,2-ditetradec-7-enoyl-sn-glycerol 3-phosphate  (cytosol)
   Genes: 0000000.0.peg.1899

107. CDP-diacylglycerol synthetase (n-C14:1) (DASYN141), EC 2.7.7.41
   proton + CTP + 1,2-ditetradec-7-enoyl-sn-glycerol 3-phosphate => Diphosphate + CDP-1,2-ditetradec-7-enoylglycerol  (cytosol)
   Genes: 0000000.0.peg.1793

108. Phosphatidylserine syntase (n-C14:1) (PSSA141), EC 2.7.8.8
   L-serine + CDP-1,2-ditetradec-7-enoylglycerol => proton + CMP + phosphatidylserine (ditetradec-7-enoyl, n-C14:1)  (cytosol)
   Genes: 0000000.0.peg.3385

109. Phosphatidylserine decarboxylase (n-C14:1) (PSD141), EC 4.1.1.65
   proton + phosphatidylserine (ditetradec-7-enoyl, n-C14:1) => carbon dioxide + phosphatidylethanolamine (ditetradec-7-enoyl, n-C14:1)  (cytosol)
   Genes: 0000000.0.peg.3386

110. Phospholipase A1 (phosphatidylethanolamine, n-C14:1) (PLIPA1E141), EC 3.1.1.32
   Water + phosphatidylethanolamine (ditetradec-7-enoyl, n-C14:1) => proton + tetradecenoate (n-C14:1) + 2-Acyl-sn-glycero-3-phosphoethanolamine (n-C14:1)  (cytosol)
   Genes: 0000000.0.peg.1441

111. Lysophospholipase L2 (2-acylglycerophosphoethanolamine, n-C14:1) (LPLIPAL2E141), EC 3.1.1.5
   Water + 2-Acyl-sn-glycero-3-phosphoethanolamine (n-C14:1) => proton + sn-Glycero-3-phosphoethanolamine + tetradecenoate (n-C14:1)  (cytosol)
   Genes: 0000000.0.peg.4438

112. Phospholipase A2 (phosphatidylethanolamine, n-C14:1) (PLIPA2E141), EC 3.1.1.4
   Water + phosphatidylethanolamine (ditetradec-7-enoyl, n-C14:1) => proton + tetradecenoate (n-C14:1) + 1-Acyl-sn-glycero-3-phosphoethanolamine (n-C14:1)  (cytosol)
   Genes: 0000000.0.peg.1441

113. Lysophospholipase L1 (2-acylglycerophosphoethanolamine, n-C14:1) (LPLIPAL1E141), EC 3.1.1.5
   Water + 1-Acyl-sn-glycero-3-phosphoethanolamine (n-C14:1) => proton + sn-Glycero-3-phosphoethanolamine + tetradecenoate (n-C14:1)  (cytosol)
   Genes: 0000000.0.peg.4438

114. Phospholipase A1 (phosphatidate, n-C14:1) (PLIPA1A141), EC 3.1.1.32
   Water + 1,2-ditetradec-7-enoyl-sn-glycerol 3-phosphate => tetradecenoate (n-C14:1) + 2-tetradec-7-enoyl-sn-glycerol 3-phosphate  (cytosol)
   Genes: 0000000.0.peg.1441

115. Lysophospholipase L2 (2-acylglycerophosphotidate, n-C14:1) (LPLIPAL2A141), EC 3.1.1.5
   Water + 2-tetradec-7-enoyl-sn-glycerol 3-phosphate => 2 proton + Glycerol 3-phosphate + tetradecenoate (n-C14:1)  (cytosol)
   Genes: 0000000.0.peg.4438

116. Phospholipase A2 (phosphatidate, n-C14:1) (PLIPA2A141), EC 3.1.1.4
   Water + 1,2-ditetradec-7-enoyl-sn-glycerol 3-phosphate => proton + 1-tetradec-7-enoyl-sn-glycerol 3-phosphate + tetradecenoate (n-C14:1)  (cytosol)
   Genes: 0000000.0.peg.1441

117. 1-tetradec-7-enoyl-sn-glycerol 3-phosphate O-acyltransferase (n-C14:1) (AGPAT141), EC 2.3.1.51
   1-tetradec-7-enoyl-sn-glycerol 3-phosphate + cis-tetradec-7-enoyl-[acyl-carrier protein] (n-C14:1) => acyl carrier protein + 1,2-ditetradec-7-enoyl-sn-glycerol 3-phosphate  (cytosol)
   Genes: 0000000.0.peg.4440

118. Lysophospholipase L1 (2-acylglycerophosphotidate, n-C14:1) (LPLIPAL1A141), EC 3.1.1.5
   Water + 1-tetradec-7-enoyl-sn-glycerol 3-phosphate => proton + Glycerol 3-phosphate + tetradecenoate (n-C14:1)  (cytosol)
   Genes: 0000000.0.peg.4438

119. diacylglycerol kinase (n-C16:0) (DAGK160), EC 2.7.1.107
   ATP + 1,2-Diacyl-sn-glycerol (dihexadecanoyl, n-C16:0) => proton + ADP + 1,2-dihexadecanoyl-sn-glycerol 3-phosphate  (cytosol)
   Genes: 0000000.0.peg.1899

120. diacylglycerol kinase (n-C16:1) (DAGK161), EC 2.7.1.107
   ATP + 1,2-Diacyl-sn-glycerol (dihexadec-9-enoyl, n-C16:1) => proton + ADP + 1,2-dihexadec-9-enoyl-sn-glycerol 3-phosphate  (cytosol)
   Genes: 0000000.0.peg.1899

121. CDP-diacylglycerol synthetase (n-C16:1) (DASYN161), EC 2.7.7.41
   proton + CTP + 1,2-dihexadec-9-enoyl-sn-glycerol 3-phosphate => Diphosphate + CDP-1,2-dihexadec-9-enoylglycerol  (cytosol)
   Genes: 0000000.0.peg.1793

122. Phosphatidylserine syntase (n-C16:1) (PSSA161), EC 2.7.8.8
   L-serine + CDP-1,2-dihexadec-9-enoylglycerol => proton + CMP + phosphatidylserine (dihexadec-9-enoyl, n-C16:1)  (cytosol)
   Genes: 0000000.0.peg.3385

123. Phosphatidylserine decarboxylase (n-C16:1) (PSD161), EC 4.1.1.65
   proton + phosphatidylserine (dihexadec-9-enoyl, n-C16:1) => carbon dioxide + phosphatidylethanolamine (dihexadec-9enoyl, n-C16:1)  (cytosol)
   Genes: 0000000.0.peg.3386

124. Phospholipase A1 (phosphatidylethanolamine, n-C16:1) (PLIPA1E161), EC 3.1.1.32
   Water + phosphatidylethanolamine (dihexadec-9enoyl, n-C16:1) => proton + Hexadecenoate (n-C16:1) + 2-Acyl-sn-glycero-3-phosphoethanolamine (n-C16:1)  (cytosol)
   Genes: 0000000.0.peg.1441

125. Lysophospholipase L2 (2-acylglycerophosphoethanolamine, n-C16:1) (LPLIPAL2E161), EC 3.1.1.5
   Water + 2-Acyl-sn-glycero-3-phosphoethanolamine (n-C16:1) => proton + Hexadecenoate (n-C16:1) + sn-Glycero-3-phosphoethanolamine  (cytosol)
   Genes: 0000000.0.peg.4438

126. Phospholipase A2 (phosphatidylethanolamine, n-C16:1) (PLIPA2E161), EC 3.1.1.4
   Water + phosphatidylethanolamine (dihexadec-9enoyl, n-C16:1) => proton + Hexadecenoate (n-C16:1) + 1-Acyl-sn-glycero-3-phosphoethanolamine (n-C16:1)  (cytosol)
   Genes: 0000000.0.peg.1441

127. Lysophospholipase L1 (2-acylglycerophosphoethanolamine, n-C16:1) (LPLIPAL1E161), EC 3.1.1.5
   Water + 1-Acyl-sn-glycero-3-phosphoethanolamine (n-C16:1) => proton + Hexadecenoate (n-C16:1) + sn-Glycero-3-phosphoethanolamine  (cytosol)
   Genes: 0000000.0.peg.4438

128. Phospholipase A1 (phosphatidate, n-C16:1) (PLIPA1A161), EC 3.1.1.32
   Water + 1,2-dihexadec-9-enoyl-sn-glycerol 3-phosphate => Hexadecenoate (n-C16:1) + 2-hexadec-9-enoyl-sn-glycerol 3-phosphate  (cytosol)
   Genes: 0000000.0.peg.1441

129. Lysophospholipase L2 (2-acylglycerophosphotidate, n-C16:1) (LPLIPAL2A161), EC 3.1.1.5
   Water + 2-hexadec-9-enoyl-sn-glycerol 3-phosphate => 2 proton + Hexadecenoate (n-C16:1) + Glycerol 3-phosphate  (cytosol)
   Genes: 0000000.0.peg.4438

130. Phospholipase A2 (phosphatidate, n-C16:1) (PLIPA2A161), EC 3.1.1.4
   Water + 1,2-dihexadec-9-enoyl-sn-glycerol 3-phosphate => proton + 1-hexadec-9-enoyl-sn-glycerol 3-phosphate + Hexadecenoate (n-C16:1)  (cytosol)
   Genes: 0000000.0.peg.1441

131. 1-hexadec-7-enoyl-sn-glycerol 3-phosphate O-acyltransferase (n-C16:1) (AGPAT161), EC 2.3.1.51
   1-hexadec-9-enoyl-sn-glycerol 3-phosphate + cis-hexadec-9-enoyl-[acyl-carrier protein] (n-C16:1) => acyl carrier protein + 1,2-dihexadec-9-enoyl-sn-glycerol 3-phosphate  (cytosol)
   Genes: 0000000.0.peg.4440

132. Lysophospholipase L1 (2-acylglycerophosphotidate, n-C16:1) (LPLIPAL1A161), EC 3.1.1.5
   Water + 1-hexadec-9-enoyl-sn-glycerol 3-phosphate => proton + Hexadecenoate (n-C16:1) + Glycerol 3-phosphate  (cytosol)
   Genes: 0000000.0.peg.4438

133. diacylglycerol kinase (n-C18:0) (DAGK180), EC 2.7.1.107
   ATP + 1,2-Diacyl-sn-glycerol (dioctadecanoyl, n-C18:0) => proton + ADP + 1,2-dioctadecanoyl-sn-glycerol 3-phosphate  (cytosol)
   Genes: 0000000.0.peg.1899

134. diacylglycerol kinase (n-C18:1) (DAGK181), EC 2.7.1.107
   ATP + 1,2-Diacyl-sn-glycerol (dioctadec-11-enoyl, n-C18:1) => proton + ADP + 1,2-dioctadec-11-enoyl-sn-glycerol 3-phosphate  (cytosol)
   Genes: 0000000.0.peg.1899

135. CDP-diacylglycerol synthetase (n-C18:1) (DASYN181), EC 2.7.7.41
   proton + CTP + 1,2-dioctadec-11-enoyl-sn-glycerol 3-phosphate => Diphosphate + CDP-1,2-dioctadec-11-enoylglycerol  (cytosol)
   Genes: 0000000.0.peg.1793

136. Phosphatidylserine syntase (n-C18:1) (PSSA181), EC 2.7.8.8
   L-serine + CDP-1,2-dioctadec-11-enoylglycerol => proton + CMP + phosphatidylserine (dioctadec-11-enoyl, n-C18:1)  (cytosol)
   Genes: 0000000.0.peg.3385

137. Phosphatidylserine decarboxylase (n-C18:1) (PSD181), EC 4.1.1.65
   proton + phosphatidylserine (dioctadec-11-enoyl, n-C18:1) => carbon dioxide + phosphatidylethanolamine (dioctadec-11-enoyl, n-C18:1)  (cytosol)
   Genes: 0000000.0.peg.3386

138. Phospholipase A1 (phosphatidylethanolamine, n-C18:1) (PLIPA1E181), EC 3.1.1.32
   Water + phosphatidylethanolamine (dioctadec-11-enoyl, n-C18:1) => proton + octadecenoate (n-C18:1) + 2-Acyl-sn-glycero-3-phosphoethanolamine (n-C18:1)  (cytosol)
   Genes: 0000000.0.peg.1441

139. Lysophospholipase L2 (2-acylglycerophosphoethanolamine, n-C18:1) (LPLIPAL2E181), EC 3.1.1.5
   Water + 2-Acyl-sn-glycero-3-phosphoethanolamine (n-C18:1) => proton + octadecenoate (n-C18:1) + sn-Glycero-3-phosphoethanolamine  (cytosol)
   Genes: 0000000.0.peg.4438

140. Phospholipase A2 (phosphatidylethanolamine, n-C18:1) (PLIPA2E181), EC 3.1.1.4
   Water + phosphatidylethanolamine (dioctadec-11-enoyl, n-C18:1) => proton + octadecenoate (n-C18:1) + 1-Acyl-sn-glycero-3-phosphoethanolamine (n-C18:1)  (cytosol)
   Genes: 0000000.0.peg.1441

141. Lysophospholipase L1 (2-acylglycerophosphoethanolamine, n-C18:1) (LPLIPAL1E181), EC 3.1.1.5
   Water + 1-Acyl-sn-glycero-3-phosphoethanolamine (n-C18:1) => proton + octadecenoate (n-C18:1) + sn-Glycero-3-phosphoethanolamine  (cytosol)
   Genes: 0000000.0.peg.4438

142. Phospholipase A1 (phosphatidate, n-C18:1) (PLIPA1A181), EC 3.1.1.32
   Water + 1,2-dioctadec-11-enoyl-sn-glycerol 3-phosphate => octadecenoate (n-C18:1) + 2-octadec-11-enoyl-sn-glycerol 3-phosphate  (cytosol)
   Genes: 0000000.0.peg.1441

143. Lysophospholipase L2 (2-acylglycerophosphotidate, n-C18:1) (LPLIPAL2A181), EC 3.1.1.5
   Water + 2-octadec-11-enoyl-sn-glycerol 3-phosphate => 2 proton + octadecenoate (n-C18:1) + Glycerol 3-phosphate  (cytosol)
   Genes: 0000000.0.peg.4438

144. Phospholipase A2 (phosphatidate, n-C18:1) (PLIPA2A181), EC 3.1.1.4
   Water + 1,2-dioctadec-11-enoyl-sn-glycerol 3-phosphate => proton + 1-octadec-11-enoyl-sn-glycerol 3-phosphate + octadecenoate (n-C18:1)  (cytosol)
   Genes: 0000000.0.peg.1441

145. 1-octadec-7-enoyl-sn-glycerol 3-phosphate O-acyltransferase (n-C18:1) (AGPAT181), EC 2.3.1.51
   1-octadec-11-enoyl-sn-glycerol 3-phosphate + cis-octadec-11-enoyl-[acyl-carrier protein] (n-C18:1) => acyl carrier protein + 1,2-dioctadec-11-enoyl-sn-glycerol 3-phosphate  (cytosol)
   Genes: 0000000.0.peg.4440

146. Lysophospholipase L1 (2-acylglycerophosphotidate, n-C18:1) (LPLIPAL1A181), EC 3.1.1.5
   Water + 1-octadec-11-enoyl-sn-glycerol 3-phosphate => proton + octadecenoate (n-C18:1) + Glycerol 3-phosphate  (cytosol)
   Genes: 0000000.0.peg.4438

147. Glycerophosphodiester phosphodiesterase (Glycerophosphocholine) (GPDDA1), EC 3.1.4.46
   Water + sn-Glycero-3-phosphocholine => proton + Choline + Glycerol 3-phosphate  (cytosol)
   Genes: 0000000.0.peg.3716 or 0000000.0.peg.4039

148. anteisoheptadecanoyl-Diacylglycerol kinase (IAHDGK), EC 2.7.1.107
   ATP + 1,2-Dianteisoheptadecanoyl-sn-glycerol => proton + ADP + 1,2-dianteisoheptadecanoyl-sn-glycerol 3-phosphate (14-methyl-hexadecanoyl, anteiso-C17)  (cytosol)
   Genes: 0000000.0.peg.1899

149. anteisopentadecanoyl-Diacylglycerol kinase (IAPDGK), EC 2.7.1.107
   ATP + 1,2-Dianteisopentadecanoyl-sn-glycerol => proton + ADP + 1,2-dianteisopentadecanoyl-sn-glycerol 3-phosphate (12-methyl-tetradecanoyl, anteiso-C15)  (cytosol)
   Genes: 0000000.0.peg.1899

150. isoheptadecanoyl-Diacylglycerol kinase (IHDGK), EC 2.7.1.107
   ATP + 1,2-Diisoheptadecanoyl-sn-glycerol => proton + ADP + 1,2-diisoheptadecanoyl-sn-glycerol 3-phosphate (15-methyl-hexadecanoyl, iso-C17)  (cytosol)
   Genes: 0000000.0.peg.1899

151. isohexadecanoyl-Diacylglycerol kinase (IHXDGK), EC 2.7.1.107
   ATP + 1,2-Diisohexadecanoyl-sn-glycerol => proton + ADP + 1,2-diisohexadecanoyl-sn-glycerol 3-phosphate (14-methyl-pentadecanoyl, iso-C16)  (cytosol)
   Genes: 0000000.0.peg.1899

152. isopentadecanoyl-Diacylglycerol kinase (IPDGK), EC 2.7.1.107
   ATP + 1,2-Diisopentadecanoyl-sn-glycerol => proton + ADP + 1,2-diisopentadecanoyl-sn-glycerol 3-phosphate (13-methyl-tetradecanoyl, iso-C15)  (cytosol)
   Genes: 0000000.0.peg.1899

153. isotetradecanoyl-Diacylglycerol kinase (ITDGK), EC 2.7.1.107
   ATP + 1,2-Diisotetradecanoyl-sn-glycerol => proton + ADP + 1,2-diisotetradecanoyl-sn-glycerol 3-phosphate (12-methyl-tridecanoyl, iso-C14)  (cytosol)
   Genes: 0000000.0.peg.1899

154. Lysophospholipase L2 (2-acylglycerophosphoethanolamine, n-C18:0) (LPLIPAL2E180), EC 3.1.1.5
   Water + 2-Acyl-sn-glycero-3-phosphoethanolamine (n-C18:0) => proton + octadecanoate (n-C18:0) + sn-Glycero-3-phosphoethanolamine  (cytosol)
   Genes: 0000000.0.peg.4438

155. Phospholipase A1 (phosphatidylglycerol, n-C12:0) (PLIPA1G120), EC 3.1.1.32
   Water + Phosphatidylglycerol (didodecanoyl, n-C12:0) => proton + laurate + 2-Acyl-sn-glycero-3-phosphoglycerol (n-C12:0)  (cytosol)
   Genes: 0000000.0.peg.1441

156. Lysophospholipase L2 (2-acylglycerophosphoglycerol, n-C12:0) (LPLIPAL2G120), EC 3.1.1.5
   Water + 2-Acyl-sn-glycero-3-phosphoglycerol (n-C12:0) => proton + laurate + Glycerophosphoglycerol  (cytosol)
   Genes: 0000000.0.peg.4438

157. Glycerophosphodiester phosphodiesterase (Glycerophosphoglycerol) (GPDDA4), EC 3.1.4.46
   Water + Glycerophosphoglycerol => proton + Glycerol + Glycerol 3-phosphate  (cytosol)
   Genes: 0000000.0.peg.3716 or 0000000.0.peg.4039

158. Phospholipase A1 (phosphatidylglycerol, n-C14:0) (PLIPA1G140), EC 3.1.1.32
   Water + Phosphatidylglycerol (ditetradecanoyl, n-C14:0) => proton + tetradecanoate (n-C14:0) + 2-Acyl-sn-glycero-3-phosphoglycerol (n-C14:0)  (cytosol)
   Genes: 0000000.0.peg.1441

159. Lysophospholipase L2 (2-acylglycerophosphoglycerol, n-C14:0) (LPLIPAL2G140), EC 3.1.1.5
   Water + 2-Acyl-sn-glycero-3-phosphoglycerol (n-C14:0) => proton + tetradecanoate (n-C14:0) + Glycerophosphoglycerol  (cytosol)
   Genes: 0000000.0.peg.4438

160. Phospholipase A1 (phosphatidylglycerol, n-C14:1) (PLIPA1G141), EC 3.1.1.32
   Water + Phosphatidylglycerol (ditetradec-7-enoyl, n-C14:1) => proton + tetradecenoate (n-C14:1) + 2-Acyl-sn-glycero-3-phosphoglycerol (n-C14:1)  (cytosol)
   Genes: 0000000.0.peg.1441

161. Lysophospholipase L2 (2-acylglycerophosphoglycerol, n-C14:1) (LPLIPAL2G141), EC 3.1.1.5
   Water + 2-Acyl-sn-glycero-3-phosphoglycerol (n-C14:1) => proton + Glycerophosphoglycerol + tetradecenoate (n-C14:1)  (cytosol)
   Genes: 0000000.0.peg.4438

162. Phospholipase A1 (phosphatidylglycerol, n-C16:0) (PLIPA1G160), EC 3.1.1.32
   Water + Phosphatidylglycerol (dihexadecanoyl, n-C16:0) => proton + Hexadecanoate (n-C16:0) + 2-Acyl-sn-glycero-3-phosphoglycerol (n-C16:0)  (cytosol)
   Genes: 0000000.0.peg.1441

163. Lysophospholipase L2 (2-acylglycerophosphoglycerol, n-C16:0) (LPLIPAL2G160), EC 3.1.1.5
   Water + 2-Acyl-sn-glycero-3-phosphoglycerol (n-C16:0) => proton + Hexadecanoate (n-C16:0) + Glycerophosphoglycerol  (cytosol)
   Genes: 0000000.0.peg.4438

164. Phospholipase A1 (phosphatidylglycerol, n-C16:1) (PLIPA1G161), EC 3.1.1.32
   Water + Phosphatidylglycerol (dihexadec-9-enoyl, n-C16:1) => proton + Hexadecenoate (n-C16:1) + 2-Acyl-sn-glycero-3-phosphoglycerol (n-C16:1)  (cytosol)
   Genes: 0000000.0.peg.1441

165. Lysophospholipase L2 (2-acylglycerophosphoglycerol, n-C16:1) (LPLIPAL2G161), EC 3.1.1.5
   Water + 2-Acyl-sn-glycero-3-phosphoglycerol (n-C16:1) => proton + Hexadecenoate (n-C16:1) + Glycerophosphoglycerol  (cytosol)
   Genes: 0000000.0.peg.4438

166. Phospholipase A1 (phosphatidylglycerol, n-C18:0) (PLIPA1G180), EC 3.1.1.32
   Water + Phosphatidylglycerol (dioctadecanoyl, n-C18:0) => proton + octadecanoate (n-C18:0) + 2-Acyl-sn-glycero-3-phosphoglycerol (n-C18:0)  (cytosol)
   Genes: 0000000.0.peg.1441

167. Lysophospholipase L2 (2-acylglycerophosphoglycerol, n-C18:0) (LPLIPAL2G180), EC 3.1.1.5
   Water + 2-Acyl-sn-glycero-3-phosphoglycerol (n-C18:0) => proton + octadecanoate (n-C18:0) + Glycerophosphoglycerol  (cytosol)
   Genes: 0000000.0.peg.4438

168. Phospholipase A1 (phosphatidylglycerol, n-C18:1) (PLIPA1G181), EC 3.1.1.32
   Water + Phosphatidylglycerol (dioctadec-11-enoyl, n-C18:1) => proton + octadecenoate (n-C18:1) + 2-Acyl-sn-glycero-3-phosphoglycerol (n-C18:1)  (cytosol)
   Genes: 0000000.0.peg.1441

169. Lysophospholipase L2 (2-acylglycerophosphoglycerol, n-C18:1) (LPLIPAL2G181), EC 3.1.1.5
   Water + 2-Acyl-sn-glycero-3-phosphoglycerol (n-C18:1) => proton + octadecenoate (n-C18:1) + Glycerophosphoglycerol  (cytosol)
   Genes: 0000000.0.peg.4438

170. Phospholipase A2 (phosphatidylglycerol, n-C12:0) (PLIPA2G120), EC 3.1.1.4
   Water + Phosphatidylglycerol (didodecanoyl, n-C12:0) => proton + laurate + 1-Acyl-sn-glycero-3-phosphoglycerol (n-C12:0)  (cytosol)
   Genes: 0000000.0.peg.1441

171. Lysophospholipase L1 (2-acylglycerophosphoglycerol, n-C12:0) (LPLIPAL1G120), EC 3.1.1.5
   Water + 1-Acyl-sn-glycero-3-phosphoglycerol (n-C12:0) => proton + laurate + Glycerophosphoglycerol  (cytosol)
   Genes: 0000000.0.peg.4438

172. Phospholipase A2 (phosphatidylglycerol, n-C14:0) (PLIPA2G140), EC 3.1.1.4
   Water + Phosphatidylglycerol (ditetradecanoyl, n-C14:0) => proton + tetradecanoate (n-C14:0) + 1-Acyl-sn-glycero-3-phosphoglycerol (n-C14:0)  (cytosol)
   Genes: 0000000.0.peg.1441

173. Lysophospholipase L1 (2-acylglycerophosphoglycerol, n-C14:0) (LPLIPAL1G140), EC 3.1.1.5
   Water + 1-Acyl-sn-glycero-3-phosphoglycerol (n-C14:0) => proton + tetradecanoate (n-C14:0) + Glycerophosphoglycerol  (cytosol)
   Genes: 0000000.0.peg.4438

174. Phospholipase A2 (phosphatidylglycerol, n-C14:1) (PLIPA2G141), EC 3.1.1.4
   Water + Phosphatidylglycerol (ditetradec-7-enoyl, n-C14:1) => proton + tetradecenoate (n-C14:1) + 1-Acyl-sn-glycero-3-phosphoglycerol (n-C14:1)  (cytosol)
   Genes: 0000000.0.peg.1441

175. Lysophospholipase L1 (2-acylglycerophosphoglycerol, n-C14:1) (LPLIPAL1G141), EC 3.1.1.5
   Water + 1-Acyl-sn-glycero-3-phosphoglycerol (n-C14:1) => proton + Glycerophosphoglycerol + tetradecenoate (n-C14:1)  (cytosol)
   Genes: 0000000.0.peg.4438

176. Phospholipase A2 (phosphatidylglycerol, n-C16:0) (PLIPA2G160), EC 3.1.1.4
   Water + Phosphatidylglycerol (dihexadecanoyl, n-C16:0) => proton + Hexadecanoate (n-C16:0) + 1-Acyl-sn-glycero-3-phosphoglycerol (n-C16:0)  (cytosol)
   Genes: 0000000.0.peg.1441

177. Lysophospholipase L1 (2-acylglycerophosphoglycerol, n-C16:0) (LPLIPAL1G160), EC 3.1.1.5
   Water + 1-Acyl-sn-glycero-3-phosphoglycerol (n-C16:0) => proton + Hexadecanoate (n-C16:0) + Glycerophosphoglycerol  (cytosol)
   Genes: 0000000.0.peg.4438

178. Phospholipase A2 (phosphatidylglycerol, n-C16:1) (PLIPA2G161), EC 3.1.1.4
   Water + Phosphatidylglycerol (dihexadec-9-enoyl, n-C16:1) => proton + Hexadecenoate (n-C16:1) + 1-Acyl-sn-glycero-3-phosphoglycerol (n-C16:1)  (cytosol)
   Genes: 0000000.0.peg.1441

179. Lysophospholipase L1 (2-acylglycerophosphoglycerol, n-C16:1) (LPLIPAL1G161), EC 3.1.1.5
   Water + 1-Acyl-sn-glycero-3-phosphoglycerol (n-C16:1) => proton + Hexadecenoate (n-C16:1) + Glycerophosphoglycerol  (cytosol)
   Genes: 0000000.0.peg.4438

180. Phospholipase A2 (phosphatidylglycerol, n-C18:0) (PLIPA2G180), EC 3.1.1.4
   Water + Phosphatidylglycerol (dioctadecanoyl, n-C18:0) => proton + octadecanoate (n-C18:0) + 1-Acyl-sn-glycero-3-phosphoglycerol (n-C18:0)  (cytosol)
   Genes: 0000000.0.peg.1441

181. Lysophospholipase L1 (2-acylglycerophosphoglycerol, n-C18:0) (LPLIPAL1G180), EC 3.1.1.5
   Water + 1-Acyl-sn-glycero-3-phosphoglycerol (n-C18:0) => proton + octadecanoate (n-C18:0) + Glycerophosphoglycerol  (cytosol)
   Genes: 0000000.0.peg.4438

182. Phospholipase A2 (phosphatidylglycerol, n-C18:1) (PLIPA2G181), EC 3.1.1.4
   Water + Phosphatidylglycerol (dioctadec-11-enoyl, n-C18:1) => proton + octadecenoate (n-C18:1) + 1-Acyl-sn-glycero-3-phosphoglycerol (n-C18:1)  (cytosol)
   Genes: 0000000.0.peg.1441

183. Lysophospholipase L1 (2-acylglycerophosphoglycerol, n-C18:1) (LPLIPAL1G181), EC 3.1.1.5
   Water + 1-Acyl-sn-glycero-3-phosphoglycerol (n-C18:1) => proton + octadecenoate (n-C18:1) + Glycerophosphoglycerol  (cytosol)
   Genes: 0000000.0.peg.4438